Reactions with no subsystem in Homo sapiens (part 59 of 108)
Subsystem of ecHuman-integrated (HanhanXioyoge/ECOMAP), a genome-scale metabolic model of Homo sapiens. It holds 26638 reactions and 2328 genes.

13945. MAR03067, EC 4.2.1.17
   (2E)-docosenoyl-CoA + H2O => 3-hydroxydocosanoyl-CoA  (peroxisome)
   Genes: HADHA and EHHADH and ECI1 and ECI2

13946. MAR03068, EC 1.1.1.35, 1.1.1.211
   3-hydroxydocosanoyl-CoA + NAD+ => 3-oxodocosanoyl-CoA + H+ + NADH  (peroxisome)
   Genes: ACAA1 and EHHADH and HSD17B4

13947. MAR03069, EC 2.3.1.16
   3-oxodocosanoyl-CoA + CoA => acetyl-CoA + eicosanoyl-CoA  (peroxisome)
   Genes: ACAA1 and MYO5B

13948. MAR03066_EXP_2, EC 1.3.3.6
   docosanoyl-CoA + FAD => (2E)-docosenoyl-CoA + FADH2  (peroxisome)
   Genes: ACOX1

13949. Fatty Acid Beta Oxidation (C22->C20), Peroxisomal
   CoA + docosanoyl-CoA + FAD + H2O + NAD+ => acetyl-CoA + eicosanoyl-CoA + FADH2 + H+ + NADH  (peroxisome)
   Genes: ACAA1 and EHHADH and HSD17B4 and ACOX1

13950. MAR03062_EXP_2, EC 1.3.3.6
   FAD + tetracosanoyl-CoA => (2E)-tetracosenoyl-CoA + FADH2  (peroxisome)
   Genes: ACOX1

13951. Fatty Acid Beta Oxidation (C24->C22), Peroxisomal
   CoA + FAD + H2O + NAD+ + tetracosanoyl-CoA => acetyl-CoA + docosanoyl-CoA + FADH2 + H+ + NADH  (peroxisome)
   Genes: ACAA1 and EHHADH and HSD17B4 and ACOX1

13952. Beta Oxidation of Long Chain Fatty Acid, EC 4.2.1.74
   CoA + FAD + H2O + hexacosanoyl-CoA + NAD+ => acetyl-CoA + FADH2 + H+ + NADH + tetracosanoyl-CoA  (peroxisome)
   Genes: ACAA1 and EHHADH and ACOX1

13953. MAR01084_EXP_1, EC 2.3.2.2
   H+ + leukotriene C4 => 5-L-gamma-glutamyl + LTD4  (extracellular)
   Genes: GGT5

13954. MAR01085_EXP_1, EC 3.4.13.19
   H2O + LTD4 => glycine + leukotriene E4  (extracellular)
   Genes: DPEP1

13955. MAR01085_EXP_2, EC 3.4.13.19
   H2O + LTD4 => glycine + leukotriene E4  (extracellular)
   Genes: DPEP3

13956. MAR01085_EXP_3, EC 3.4.13.19
   H2O + LTD4 => glycine + leukotriene E4  (extracellular)
   Genes: DPEP2

13957. MAR01084_EXP_2, EC 2.3.2.2
   H+ + leukotriene C4 => 5-L-gamma-glutamyl + LTD4  (extracellular)
   Genes: GGT1

13958. MAR01084_EXP_3, EC 2.3.2.2
   H+ + leukotriene C4 => 5-L-gamma-glutamyl + LTD4  (extracellular)
   Genes: GGTLC2

13959. MAR01084_EXP_4, EC 2.3.2.2
   H+ + leukotriene C4 => 5-L-gamma-glutamyl + LTD4  (extracellular)
   Genes: GGT7

13960. MAR01084_EXP_5, EC 2.3.2.2
   H+ + leukotriene C4 => 5-L-gamma-glutamyl + LTD4  (extracellular)
   Genes: GGTLC1

13961. MAR01084_EXP_6, EC 2.3.2.2
   H+ + leukotriene C4 => 5-L-gamma-glutamyl + LTD4  (extracellular)
   Genes: GGT6

13962. MAR01096_EXP_1, EC 1.13.11.31, 1.13.11.34
   H+ + leukotriene A4 + NADPH + O2 => 5,6-epoxytetraene + H2O + NADP+  (nucleus)
   Genes: ALOX5

13963. MAR01096_EXP_2, EC 1.13.11.31, 1.13.11.34
   H+ + leukotriene A4 + NADPH + O2 => 5,6-epoxytetraene + H2O + NADP+  (nucleus)
   Genes: ALOX12

13964. MAR01235_EXP_1, EC 1.14.13.30
   10,11-dihydro-LTB4 + H+ + NADPH + O2 => 20-OH-10,11-dihydro-LTB4 + H2O + NADP+  (endoplasmic reticulum)
   Genes: CYP4F11

13965. MAR01237_EXP_1, EC 1.14.13.30
   20-OH-10,11-dihydro-LTB4 + H+ + NADPH + O2 => 10,11-dihydro-20-dihydroxy-LTB4 + H2O + NADP+  (endoplasmic reticulum)
   Genes: CYP4F11

13966. MAR01239_EXP_1, EC 1.14.13.30
   10,11-dihydro-20-dihydroxy-LTB4 + H+ + NADPH + O2 => 10,11-dihydro-20-trihydroxy-LTB4 + H2O + NADP+  (endoplasmic reticulum)
   Genes: CYP4F11

13967. MAR01239_EXP_2, EC 1.14.13.30
   10,11-dihydro-20-dihydroxy-LTB4 + H+ + NADPH + O2 => 10,11-dihydro-20-trihydroxy-LTB4 + H2O + NADP+  (endoplasmic reticulum)
   Genes: CYP4F22

13968. MAR01239_EXP_3, EC 1.14.13.30
   10,11-dihydro-20-dihydroxy-LTB4 + H+ + NADPH + O2 => 10,11-dihydro-20-trihydroxy-LTB4 + H2O + NADP+  (endoplasmic reticulum)
   Genes: CYP4F2

13969. MAR01239_EXP_4, EC 1.14.13.30
   10,11-dihydro-20-dihydroxy-LTB4 + H+ + NADPH + O2 => 10,11-dihydro-20-trihydroxy-LTB4 + H2O + NADP+  (endoplasmic reticulum)
   Genes: CYP4F8

13970. MAR01239_EXP_5, EC 1.14.13.30
   10,11-dihydro-20-dihydroxy-LTB4 + H+ + NADPH + O2 => 10,11-dihydro-20-trihydroxy-LTB4 + H2O + NADP+  (endoplasmic reticulum)
   Genes: CYP4F3

13971. MAR01237_EXP_2, EC 1.14.13.30
   20-OH-10,11-dihydro-LTB4 + H+ + NADPH + O2 => 10,11-dihydro-20-dihydroxy-LTB4 + H2O + NADP+  (endoplasmic reticulum)
   Genes: CYP4F22

13972. MAR01237_EXP_3, EC 1.14.13.30
   20-OH-10,11-dihydro-LTB4 + H+ + NADPH + O2 => 10,11-dihydro-20-dihydroxy-LTB4 + H2O + NADP+  (endoplasmic reticulum)
   Genes: CYP4F2

13973. MAR01237_EXP_4, EC 1.14.13.30
   20-OH-10,11-dihydro-LTB4 + H+ + NADPH + O2 => 10,11-dihydro-20-dihydroxy-LTB4 + H2O + NADP+  (endoplasmic reticulum)
   Genes: CYP4F8

13974. MAR01237_EXP_5, EC 1.14.13.30
   20-OH-10,11-dihydro-LTB4 + H+ + NADPH + O2 => 10,11-dihydro-20-dihydroxy-LTB4 + H2O + NADP+  (endoplasmic reticulum)
   Genes: CYP4F3

13975. MAR01235_EXP_2, EC 1.14.13.30
   10,11-dihydro-LTB4 + H+ + NADPH + O2 => 20-OH-10,11-dihydro-LTB4 + H2O + NADP+  (endoplasmic reticulum)
   Genes: CYP4F22

13976. MAR01235_EXP_3, EC 1.14.13.30
   10,11-dihydro-LTB4 + H+ + NADPH + O2 => 20-OH-10,11-dihydro-LTB4 + H2O + NADP+  (endoplasmic reticulum)
   Genes: CYP4F2

13977. MAR01235_EXP_4, EC 1.14.13.30
   10,11-dihydro-LTB4 + H+ + NADPH + O2 => 20-OH-10,11-dihydro-LTB4 + H2O + NADP+  (endoplasmic reticulum)
   Genes: CYP4F8

13978. MAR01235_EXP_5, EC 1.14.13.30
   10,11-dihydro-LTB4 + H+ + NADPH + O2 => 20-OH-10,11-dihydro-LTB4 + H2O + NADP+  (endoplasmic reticulum)
   Genes: CYP4F3

13979. MAR01245_EXP_1, EC 1.1.1.184
   20-COOH-10,11-dihydro-LTB4 + NADP+ => 20-COOH-LTB4 + H+ + NADPH  (mitochondria)
   Genes: DHRS4

13980. MAR01133_EXP_1, EC 1.2.1.3
   20-COOH-LTB4 + 2 H+ + NADH => 20-oxo-LTB4 + H2O + NAD+  (mitochondria)
   Genes: ALDH3A2

13981. (reversible), EC 1.1.1.1
   20-oxo-LTB4 + H+ + NADH => 20-OH-LTB4 + NAD+  (mitochondria)
   Genes: ADHFE1

13982. MAR01130_EXP_1, EC 1.1.1.1
   20-OH-LTB4 + NAD+ => 20-oxo-LTB4 + H+ + NADH  (mitochondria)
   Genes: ADHFE1

13983. (reversible), EC 1.1.1.1
   20-oxo-LTB4 + H+ + NADH => 20-OH-LTB4 + NAD+  (mitochondria)
   Genes: ADH6

13984. MAR01130_EXP_2, EC 1.1.1.1
   20-OH-LTB4 + NAD+ => 20-oxo-LTB4 + H+ + NADH  (mitochondria)
   Genes: ADH6

13985. (reversible), EC 1.1.1.1
   20-oxo-LTB4 + H+ + NADH => 20-OH-LTB4 + NAD+  (mitochondria)
   Genes: ADH1A

13986. MAR01130_EXP_3, EC 1.1.1.1
   20-OH-LTB4 + NAD+ => 20-oxo-LTB4 + H+ + NADH  (mitochondria)
   Genes: ADH1A

13987. (reversible), EC 1.1.1.1
   20-oxo-LTB4 + H+ + NADH => 20-OH-LTB4 + NAD+  (mitochondria)
   Genes: ADH7

13988. MAR01130_EXP_4, EC 1.1.1.1
   20-OH-LTB4 + NAD+ => 20-oxo-LTB4 + H+ + NADH  (mitochondria)
   Genes: ADH7

13989. (reversible), EC 1.1.1.1
   20-oxo-LTB4 + H+ + NADH => 20-OH-LTB4 + NAD+  (mitochondria)
   Genes: ADH1B

13990. MAR01130_EXP_5, EC 1.1.1.1
   20-OH-LTB4 + NAD+ => 20-oxo-LTB4 + H+ + NADH  (mitochondria)
   Genes: ADH1B

13991. (reversible), EC 1.1.1.1
   20-oxo-LTB4 + H+ + NADH => 20-OH-LTB4 + NAD+  (mitochondria)
   Genes: ADH5

13992. MAR01130_EXP_6, EC 1.1.1.1
   20-OH-LTB4 + NAD+ => 20-oxo-LTB4 + H+ + NADH  (mitochondria)
   Genes: ADH5

13993. (reversible), EC 1.1.1.1
   20-oxo-LTB4 + H+ + NADH => 20-OH-LTB4 + NAD+  (mitochondria)
   Genes: ADH4

13994. MAR01130_EXP_7, EC 1.1.1.1
   20-OH-LTB4 + NAD+ => 20-oxo-LTB4 + H+ + NADH  (mitochondria)
   Genes: ADH4

13995. (reversible), EC 1.1.1.1
   20-oxo-LTB4 + H+ + NADH => 20-OH-LTB4 + NAD+  (mitochondria)
   Genes: ADH1C

13996. MAR01130_EXP_8, EC 1.1.1.1
   20-OH-LTB4 + NAD+ => 20-oxo-LTB4 + H+ + NADH  (mitochondria)
   Genes: ADH1C

13997. (reversible), EC 1.2.1.3
   20-oxo-LTB4 + H2O + NAD+ => 20-COOH-LTB4 + 2 H+ + NADH  (mitochondria)
   Genes: ALDH3A2

13998. MAR01133_EXP_2, EC 1.2.1.3
   20-COOH-LTB4 + 2 H+ + NADH => 20-oxo-LTB4 + H2O + NAD+  (mitochondria)
   Genes: ALDH2

13999. (reversible), EC 1.2.1.3
   20-oxo-LTB4 + H2O + NAD+ => 20-COOH-LTB4 + 2 H+ + NADH  (mitochondria)
   Genes: ALDH2

14000. MAR01133_EXP_3, EC 1.2.1.3
   20-COOH-LTB4 + 2 H+ + NADH => 20-oxo-LTB4 + H2O + NAD+  (mitochondria)
   Genes: ALDH1B1

14001. (reversible), EC 1.2.1.3
   20-oxo-LTB4 + H2O + NAD+ => 20-COOH-LTB4 + 2 H+ + NADH  (mitochondria)
   Genes: ALDH1B1

14002. MAR01133_EXP_4, EC 1.2.1.3
   20-COOH-LTB4 + 2 H+ + NADH => 20-oxo-LTB4 + H2O + NAD+  (mitochondria)
   Genes: ALDH9A1

14003. (reversible), EC 1.2.1.3
   20-oxo-LTB4 + H2O + NAD+ => 20-COOH-LTB4 + 2 H+ + NADH  (mitochondria)
   Genes: ALDH9A1

14004. MAR01133_EXP_5, EC 1.2.1.3
   20-COOH-LTB4 + 2 H+ + NADH => 20-oxo-LTB4 + H2O + NAD+  (mitochondria)
   Genes: ALDH7A1

14005. (reversible), EC 1.2.1.3
   20-oxo-LTB4 + H2O + NAD+ => 20-COOH-LTB4 + 2 H+ + NADH  (mitochondria)
   Genes: ALDH7A1

14006. MAR01247
   20-COOH-LTB4 + CoA + FAD + H2O + NAD+ => 18-COOH-LTB4 + acetyl-CoA + FADH2 + H+ + NADH  (mitochondria)

14007. MAR01249_EXP_1, EC 6.2.1.3
   20-COOH-LTB4 + ATP + CoA => 20-CoA-20-oxo-LTB4 + AMP + PPi  (mitochondria)
   Genes: ACSL4

14008. MAR01253_EXP_1, EC 1.3.3.6
   20-CoA-20-oxo-LTB4 + O2 => (18E)-20-oxo-20-CoA-LTB4 + H2O2  (mitochondria)
   Genes: ACOX3

14009. MAR01255, EC 4.2.1.17
   (18E)-20-oxo-20-CoA-LTB4 + H2O => 20-CoA-20-oxo-18r-hydroxy-LTB4  (mitochondria)
   Genes: HADHA

14010. MAR01257, EC 1.1.1.35, 1.1.1.211
   20-CoA-20-oxo-18r-hydroxy-LTB4 + NAD+ => 18,20-dioxo-20-CoA-LTB4 + H+ + NADH  (mitochondria)
   Genes: HSD17B10 and HADHA and HADH

14011. MAR01259, EC 2.3.1.16, 1.1.1.211
   18,20-dioxo-20-CoA-LTB4 + CoA => 18-CoA-18-oxo-dinor-LTB4 + acetyl-CoA  (mitochondria)
   Genes: HADHA and HADHB and ACAA2

14012. MAR01261_EXP_1, EC 3.1.2.2
   18-CoA-18-oxo-dinor-LTB4 + H2O => CoA + H+ + omega-carboxy-trinor-LTB4  (mitochondria)
   Genes: ACOT7

14013. MAR01261_EXP_2, EC 3.1.2.2
   18-CoA-18-oxo-dinor-LTB4 + H2O => CoA + H+ + omega-carboxy-trinor-LTB4  (mitochondria)
   Genes: ACOT2

14014. MAR01261_EXP_3, EC 3.1.2.2
   18-CoA-18-oxo-dinor-LTB4 + H2O => CoA + H+ + omega-carboxy-trinor-LTB4  (mitochondria)
   Genes: BAAT

14015. MAR01261_EXP_4, EC 3.1.2.2
   18-CoA-18-oxo-dinor-LTB4 + H2O => CoA + H+ + omega-carboxy-trinor-LTB4  (mitochondria)
   Genes: ACOT4

14016. MAR01261_EXP_5, EC 3.1.2.2
   18-CoA-18-oxo-dinor-LTB4 + H2O => CoA + H+ + omega-carboxy-trinor-LTB4  (mitochondria)
   Genes: ACOT1

14017. MAR01261_EXP_6, EC 3.1.2.2
   18-CoA-18-oxo-dinor-LTB4 + H2O => CoA + H+ + omega-carboxy-trinor-LTB4  (mitochondria)
   Genes: ACOT6

14018. MAR01253_EXP_2, EC 1.3.3.6
   20-CoA-20-oxo-LTB4 + O2 => (18E)-20-oxo-20-CoA-LTB4 + H2O2  (mitochondria)
   Genes: ACOX1

14019. MAR01249_EXP_2, EC 6.2.1.3
   20-COOH-LTB4 + ATP + CoA => 20-CoA-20-oxo-LTB4 + AMP + PPi  (mitochondria)
   Genes: ACSBG1

14020. MAR01249_EXP_3, EC 6.2.1.3
   20-COOH-LTB4 + ATP + CoA => 20-CoA-20-oxo-LTB4 + AMP + PPi  (mitochondria)
   Genes: ACSL3

14021. MAR01249_EXP_4, EC 6.2.1.3
   20-COOH-LTB4 + ATP + CoA => 20-CoA-20-oxo-LTB4 + AMP + PPi  (mitochondria)
   Genes: ACSBG2

14022. MAR01249_EXP_5, EC 6.2.1.3
   20-COOH-LTB4 + ATP + CoA => 20-CoA-20-oxo-LTB4 + AMP + PPi  (mitochondria)
   Genes: SLC27A2

14023. MAR01249_EXP_6, EC 6.2.1.3
   20-COOH-LTB4 + ATP + CoA => 20-CoA-20-oxo-LTB4 + AMP + PPi  (mitochondria)
   Genes: ACSL1

14024. MAR01249_EXP_7, EC 6.2.1.3
   20-COOH-LTB4 + ATP + CoA => 20-CoA-20-oxo-LTB4 + AMP + PPi  (mitochondria)
   Genes: ACSL6

14025. MAR01249_EXP_8, EC 6.2.1.3
   20-COOH-LTB4 + ATP + CoA => 20-CoA-20-oxo-LTB4 + AMP + PPi  (mitochondria)
   Genes: ACSL5

14026. MAR01245_EXP_2, EC 1.1.1.184
   20-COOH-10,11-dihydro-LTB4 + NADP+ => 20-COOH-LTB4 + H+ + NADPH  (mitochondria)
   Genes: CBR1

14027. MAR01245_EXP_3, EC 1.1.1.184
   20-COOH-10,11-dihydro-LTB4 + NADP+ => 20-COOH-LTB4 + H+ + NADPH  (mitochondria)
   Genes: CBR3

14028. MAR01246_EXP_1, EC 1.1.1.184
   20-COOH-10,11-dihydro-LTB4 + NADP+ => 20-COOH-LTB4 + H+ + NADPH  (peroxisome)
   Genes: DHRS4

14029. MAR01251_EXP_1, EC 6.2.1.3
   20-COOH-LTB4 + ATP + CoA => 20-CoA-20-oxo-LTB4 + AMP + PPi  (peroxisome)
   Genes: ACSL4

14030. MAR01254_EXP_1, EC 1.3.3.6
   20-CoA-20-oxo-LTB4 + FAD => (18E)-20-oxo-20-CoA-LTB4 + FADH2  (peroxisome)
   Genes: ACOX3

14031. MAR01256, EC 4.2.1.17
   (18E)-20-oxo-20-CoA-LTB4 + H2O => 20-CoA-20-oxo-18r-hydroxy-LTB4  (peroxisome)
   Genes: HADHA and EHHADH and ECI1 and ECI2

14032. MAR01258, EC 1.1.1.35, 1.1.1.211
   20-CoA-20-oxo-18r-hydroxy-LTB4 + NAD+ => 18,20-dioxo-20-CoA-LTB4 + H+ + NADH  (peroxisome)
   Genes: ACAA1 and EHHADH and HSD17B4

14033. MAR01260, EC 2.3.1.16
   18,20-dioxo-20-CoA-LTB4 + CoA => 18-CoA-18-oxo-dinor-LTB4 + acetyl-CoA  (peroxisome)
   Genes: ACAA1 and MYO5B

14034. MAR01262_EXP_1, EC 3.1.2.2
   18-CoA-18-oxo-dinor-LTB4 + H2O => CoA + H+ + omega-carboxy-trinor-LTB4  (peroxisome)
   Genes: ACOT7

14035. MAR01262_EXP_2, EC 3.1.2.2
   18-CoA-18-oxo-dinor-LTB4 + H2O => CoA + H+ + omega-carboxy-trinor-LTB4  (peroxisome)
   Genes: ACOT2

14036. MAR01262_EXP_3, EC 3.1.2.2
   18-CoA-18-oxo-dinor-LTB4 + H2O => CoA + H+ + omega-carboxy-trinor-LTB4  (peroxisome)
   Genes: BAAT

14037. MAR01262_EXP_4, EC 3.1.2.2
   18-CoA-18-oxo-dinor-LTB4 + H2O => CoA + H+ + omega-carboxy-trinor-LTB4  (peroxisome)
   Genes: ACOT4

14038. MAR01262_EXP_5, EC 3.1.2.2
   18-CoA-18-oxo-dinor-LTB4 + H2O => CoA + H+ + omega-carboxy-trinor-LTB4  (peroxisome)
   Genes: ACOT1

14039. MAR01262_EXP_6, EC 3.1.2.2
   18-CoA-18-oxo-dinor-LTB4 + H2O => CoA + H+ + omega-carboxy-trinor-LTB4  (peroxisome)
   Genes: ACOT6

14040. MAR01254_EXP_2, EC 1.3.3.6
   20-CoA-20-oxo-LTB4 + FAD => (18E)-20-oxo-20-CoA-LTB4 + FADH2  (peroxisome)
   Genes: ACOX1

14041. MAR01251_EXP_2, EC 6.2.1.3
   20-COOH-LTB4 + ATP + CoA => 20-CoA-20-oxo-LTB4 + AMP + PPi  (peroxisome)
   Genes: ACSBG1

14042. MAR01251_EXP_3, EC 6.2.1.3
   20-COOH-LTB4 + ATP + CoA => 20-CoA-20-oxo-LTB4 + AMP + PPi  (peroxisome)
   Genes: ACSL3

14043. MAR01251_EXP_4, EC 6.2.1.3
   20-COOH-LTB4 + ATP + CoA => 20-CoA-20-oxo-LTB4 + AMP + PPi  (peroxisome)
   Genes: ACSBG2

14044. MAR01251_EXP_5, EC 6.2.1.3
   20-COOH-LTB4 + ATP + CoA => 20-CoA-20-oxo-LTB4 + AMP + PPi  (peroxisome)
   Genes: SLC27A2

14045. MAR01251_EXP_6, EC 6.2.1.3
   20-COOH-LTB4 + ATP + CoA => 20-CoA-20-oxo-LTB4 + AMP + PPi  (peroxisome)
   Genes: ACSL1

14046. MAR01251_EXP_7, EC 6.2.1.3
   20-COOH-LTB4 + ATP + CoA => 20-CoA-20-oxo-LTB4 + AMP + PPi  (peroxisome)
   Genes: ACSL6

14047. MAR01251_EXP_8, EC 6.2.1.3
   20-COOH-LTB4 + ATP + CoA => 20-CoA-20-oxo-LTB4 + AMP + PPi  (peroxisome)
   Genes: ACSL5

14048. MAR01246_EXP_2, EC 1.1.1.184
   20-COOH-10,11-dihydro-LTB4 + NADP+ => 20-COOH-LTB4 + H+ + NADPH  (peroxisome)
   Genes: CBR1

14049. MAR01246_EXP_3, EC 1.1.1.184
   20-COOH-10,11-dihydro-LTB4 + NADP+ => 20-COOH-LTB4 + H+ + NADPH  (peroxisome)
   Genes: CBR3

14050. MAR01265_EXP_1, EC 6.2.1.3
   10,11-dihydro-LTB4 + ATP + CoA => 10,11-dihydro-LTB4-CoA + AMP + PPi  (endoplasmic reticulum)
   Genes: ACSL4

14051. MAR01265_EXP_2, EC 6.2.1.3
   10,11-dihydro-LTB4 + ATP + CoA => 10,11-dihydro-LTB4-CoA + AMP + PPi  (endoplasmic reticulum)
   Genes: ACSBG1

14052. MAR01265_EXP_3, EC 6.2.1.3
   10,11-dihydro-LTB4 + ATP + CoA => 10,11-dihydro-LTB4-CoA + AMP + PPi  (endoplasmic reticulum)
   Genes: ACSL3

14053. MAR01265_EXP_4, EC 6.2.1.3
   10,11-dihydro-LTB4 + ATP + CoA => 10,11-dihydro-LTB4-CoA + AMP + PPi  (endoplasmic reticulum)
   Genes: ACSBG2

14054. MAR01265_EXP_5, EC 6.2.1.3
   10,11-dihydro-LTB4 + ATP + CoA => 10,11-dihydro-LTB4-CoA + AMP + PPi  (endoplasmic reticulum)
   Genes: SLC27A2

14055. MAR01265_EXP_6, EC 6.2.1.3
   10,11-dihydro-LTB4 + ATP + CoA => 10,11-dihydro-LTB4-CoA + AMP + PPi  (endoplasmic reticulum)
   Genes: ACSL1

14056. MAR01265_EXP_7, EC 6.2.1.3
   10,11-dihydro-LTB4 + ATP + CoA => 10,11-dihydro-LTB4-CoA + AMP + PPi  (endoplasmic reticulum)
   Genes: ACSL6

14057. MAR01265_EXP_8, EC 6.2.1.3
   10,11-dihydro-LTB4 + ATP + CoA => 10,11-dihydro-LTB4-CoA + AMP + PPi  (endoplasmic reticulum)
   Genes: ACSL5

14058. (7E,9E,11Z,14Z)-(5S,6R)-6-(cystein-S-yl)-5-hydroxyicosa-7,9,11,14-tetraenoate,NADPH:oxygen oxidoreductase (20-hydroxylating), EC 1.14.13.34
   H+ + leukotriene E4 + NADPH + O2 => 20-hydroxy-LTE4 + H2O + NADP+  (peroxisome)

14059. MAR01288_EXP_1, EC 1.1.1.1
   20-hydroxy-LTE4 + NAD+ => 20-oxo-LTE4 + H+ + NADH  (peroxisome)
   Genes: ADHFE1

14060. MAR01289_EXP_1, EC 1.2.1.3
   20-oxo-LTE4 + H2O + NAD+ => 20-COOH-LTE4 + 2 H+ + NADH  (peroxisome)
   Genes: ALDH3A2

14061. MAR01290_EXP_1, EC 6.2.1.3
   20-COOH-LTE4 + ATP + CoA => 20-COOH-LTE4-CoA + AMP + PPi  (peroxisome)
   Genes: ACSL4

14062. MAR01291_EXP_1, EC 1.3.3.6
   20-COOH-LTE4-CoA + FAD => (18E)-20-oxo-20-CoA-LTE4 + FADH2  (peroxisome)
   Genes: ACOX3

14063. MAR01292, EC 4.2.1.17
   (18E)-20-oxo-20-CoA-LTE4 + H2O => 18(R)-hydroxy-20-oxo-20-CoA-LTE4  (peroxisome)
   Genes: HADHA and EHHADH and ECI1 and ECI2

14064. MAR01293, EC 1.1.1.35, 1.1.1.211
   18(R)-hydroxy-20-oxo-20-CoA-LTE4 + NAD+ => 20-COOH-18-oxo-LTE4-CoA + H+ + NADH  (peroxisome)
   Genes: ACAA1 and EHHADH and HSD17B4

14065. MAR01294, EC 2.3.1.16
   20-COOH-18-oxo-LTE4-CoA + CoA => acetyl-CoA + omega-COOH-dinor-LTE4-CoA  (peroxisome)
   Genes: ACAA1 and MYO5B

14066. (reversible), EC 3.1.2.2
   H2O + omega-COOH-dinor-LTE4-CoA => 18-COOH-LTE4 + CoA + H+  (peroxisome)
   Genes: ACOT7

14067. MAR01295_EXP_1, EC 3.1.2.2
   18-COOH-LTE4 + CoA + H+ => H2O + omega-COOH-dinor-LTE4-CoA  (peroxisome)
   Genes: ACOT7

14068. (reversible), EC 3.1.2.2
   H2O + omega-COOH-dinor-LTE4-CoA => 18-COOH-LTE4 + CoA + H+  (peroxisome)
   Genes: ACOT2

14069. MAR01295_EXP_2, EC 3.1.2.2
   18-COOH-LTE4 + CoA + H+ => H2O + omega-COOH-dinor-LTE4-CoA  (peroxisome)
   Genes: ACOT2

14070. (reversible), EC 3.1.2.2
   H2O + omega-COOH-dinor-LTE4-CoA => 18-COOH-LTE4 + CoA + H+  (peroxisome)
   Genes: BAAT

14071. MAR01295_EXP_3, EC 3.1.2.2
   18-COOH-LTE4 + CoA + H+ => H2O + omega-COOH-dinor-LTE4-CoA  (peroxisome)
   Genes: BAAT

14072. (reversible), EC 3.1.2.2
   H2O + omega-COOH-dinor-LTE4-CoA => 18-COOH-LTE4 + CoA + H+  (peroxisome)
   Genes: ACOT4

14073. MAR01295_EXP_4, EC 3.1.2.2
   18-COOH-LTE4 + CoA + H+ => H2O + omega-COOH-dinor-LTE4-CoA  (peroxisome)
   Genes: ACOT4

14074. (reversible), EC 3.1.2.2
   H2O + omega-COOH-dinor-LTE4-CoA => 18-COOH-LTE4 + CoA + H+  (peroxisome)
   Genes: ACOT1

14075. MAR01295_EXP_5, EC 3.1.2.2
   18-COOH-LTE4 + CoA + H+ => H2O + omega-COOH-dinor-LTE4-CoA  (peroxisome)
   Genes: ACOT1

14076. (reversible), EC 3.1.2.2
   H2O + omega-COOH-dinor-LTE4-CoA => 18-COOH-LTE4 + CoA + H+  (peroxisome)
   Genes: ACOT6

14077. MAR01295_EXP_6, EC 3.1.2.2
   18-COOH-LTE4 + CoA + H+ => H2O + omega-COOH-dinor-LTE4-CoA  (peroxisome)
   Genes: ACOT6

14078. MAR01296_EXP_1, EC 1.3.3.6
   FAD + omega-COOH-dinor-LTE4-CoA => 18-COOH-(16E)-dinor-LTE5-CoA + FADH2  (peroxisome)
   Genes: ACAA1

14079. (reversible), EC 1.3.1.34
   18-COOH-(16E)-dinor-LTE5-CoA + H+ + NADPH => 18-COOH-(15E)-dinor-LTE4-CoA + NADP+  (peroxisome)
   Genes: DECR2

14080. MAR01297, EC 1.3.1.34
   18-COOH-(15E)-dinor-LTE4-CoA + NADP+ => 18-COOH-(16E)-dinor-LTE5-CoA + H+ + NADPH  (peroxisome)
   Genes: DECR2

14081. (reversible), EC 5.3.3.8
   18-COOH-(15E)-dinor-LTE4-CoA => 16e-18-oxo-18-CoA-dinor-LTE4  (peroxisome)
   Genes: HADHA and EHHADH and ECI1 and ECI2

14082. MAR01298, EC 5.3.3.8
   16e-18-oxo-18-CoA-dinor-LTE4 => 18-COOH-(15E)-dinor-LTE4-CoA  (peroxisome)
   Genes: HADHA and EHHADH and ECI1 and ECI2

14083. MAR01299, EC 4.2.1.17
   16e-18-oxo-18-CoA-dinor-LTE4 + H2O => 16(S)-hydroxy-18-oxo-18-CoA-LTE4  (peroxisome)
   Genes: HADHA and EHHADH and ECI1 and ECI2

14084. MAR01300, EC 1.1.1.35, 1.1.1.211
   16(S)-hydroxy-18-oxo-18-CoA-LTE4 + NAD+ => 16,18-oxo-18-CoA-dinor-LTE4 + H+ + NADH  (peroxisome)
   Genes: ACAA1 and EHHADH and HSD17B4

14085. MAR01301, EC 2.3.1.16
   16e-18-oxo-18-CoA-dinor-LTE4 + CoA + H2O => acetyl-CoA + 5 H+ + omega-COOH-tetranor-LTE3-CoA  (peroxisome)
   Genes: ACAA1 and MYO5B

14086. MAR01302_EXP_1, EC 3.1.2.27, 2.3.1.65
   H+ + H2O + omega-COOH-tetranor-LTE3-CoA => CoA + omega-COOH-tetranor-LTE3  (peroxisome)
   Genes: ACOT8

14087. MAR01302_EXP_2, EC 3.1.2.27, 2.3.1.65
   H+ + H2O + omega-COOH-tetranor-LTE3-CoA => CoA + omega-COOH-tetranor-LTE3  (peroxisome)
   Genes: BAAT

14088. MAR01303_EXP_1, EC 1.3.3.6
   FAD + 3 H+ + omega-COOH-tetranor-LTE3-CoA => (13E)-tetranor-16-oxo-16-CoA-LTE4 + FADH2  (peroxisome)
   Genes: ACOX3

14089. MAR01304_EXP_1, EC 3.1.2.2
   (13E)-tetranor-16-oxo-16-CoA-LTE4 + H2O => (13E)-tetranor-16-carboxy-LTE4 + CoA + H+  (peroxisome)
   Genes: ACOT7

14090. MAR01304_EXP_2, EC 3.1.2.2
   (13E)-tetranor-16-oxo-16-CoA-LTE4 + H2O => (13E)-tetranor-16-carboxy-LTE4 + CoA + H+  (peroxisome)
   Genes: ACOT2

14091. MAR01304_EXP_3, EC 3.1.2.2
   (13E)-tetranor-16-oxo-16-CoA-LTE4 + H2O => (13E)-tetranor-16-carboxy-LTE4 + CoA + H+  (peroxisome)
   Genes: BAAT

14092. MAR01304_EXP_4, EC 3.1.2.2
   (13E)-tetranor-16-oxo-16-CoA-LTE4 + H2O => (13E)-tetranor-16-carboxy-LTE4 + CoA + H+  (peroxisome)
   Genes: ACOT4

14093. MAR01304_EXP_5, EC 3.1.2.2
   (13E)-tetranor-16-oxo-16-CoA-LTE4 + H2O => (13E)-tetranor-16-carboxy-LTE4 + CoA + H+  (peroxisome)
   Genes: ACOT1

14094. MAR01304_EXP_6, EC 3.1.2.2
   (13E)-tetranor-16-oxo-16-CoA-LTE4 + H2O => (13E)-tetranor-16-carboxy-LTE4 + CoA + H+  (peroxisome)
   Genes: ACOT6

14095. MAR01303_EXP_2, EC 1.3.3.6
   FAD + 3 H+ + omega-COOH-tetranor-LTE3-CoA => (13E)-tetranor-16-oxo-16-CoA-LTE4 + FADH2  (peroxisome)
   Genes: ACOX1

14096. MAR01296_EXP_2, EC 1.3.3.6
   FAD + omega-COOH-dinor-LTE4-CoA => 18-COOH-(16E)-dinor-LTE5-CoA + FADH2  (peroxisome)
   Genes: ACOX3

14097. MAR01296_EXP_3, EC 1.3.3.6
   FAD + omega-COOH-dinor-LTE4-CoA => 18-COOH-(16E)-dinor-LTE5-CoA + FADH2  (peroxisome)
   Genes: ACOX1

14098. MAR01296_EXP_4, EC 1.3.3.6
   FAD + omega-COOH-dinor-LTE4-CoA => 18-COOH-(16E)-dinor-LTE5-CoA + FADH2  (peroxisome)
   Genes: ACOX2

14099. MAR01291_EXP_2, EC 1.3.3.6
   20-COOH-LTE4-CoA + FAD => (18E)-20-oxo-20-CoA-LTE4 + FADH2  (peroxisome)
   Genes: ACOX1

14100. MAR01290_EXP_2, EC 6.2.1.3
   20-COOH-LTE4 + ATP + CoA => 20-COOH-LTE4-CoA + AMP + PPi  (peroxisome)
   Genes: ACSBG1

14101. MAR01290_EXP_3, EC 6.2.1.3
   20-COOH-LTE4 + ATP + CoA => 20-COOH-LTE4-CoA + AMP + PPi  (peroxisome)
   Genes: ACSL3

14102. MAR01290_EXP_4, EC 6.2.1.3
   20-COOH-LTE4 + ATP + CoA => 20-COOH-LTE4-CoA + AMP + PPi  (peroxisome)
   Genes: ACSBG2

14103. MAR01290_EXP_5, EC 6.2.1.3
   20-COOH-LTE4 + ATP + CoA => 20-COOH-LTE4-CoA + AMP + PPi  (peroxisome)
   Genes: SLC27A2

14104. MAR01290_EXP_6, EC 6.2.1.3
   20-COOH-LTE4 + ATP + CoA => 20-COOH-LTE4-CoA + AMP + PPi  (peroxisome)
   Genes: ACSL1

14105. MAR01290_EXP_7, EC 6.2.1.3
   20-COOH-LTE4 + ATP + CoA => 20-COOH-LTE4-CoA + AMP + PPi  (peroxisome)
   Genes: ACSL6

14106. MAR01290_EXP_8, EC 6.2.1.3
   20-COOH-LTE4 + ATP + CoA => 20-COOH-LTE4-CoA + AMP + PPi  (peroxisome)
   Genes: ACSL5

14107. MAR01289_EXP_2, EC 1.2.1.3
   20-oxo-LTE4 + H2O + NAD+ => 20-COOH-LTE4 + 2 H+ + NADH  (peroxisome)
   Genes: ALDH2

14108. MAR01289_EXP_3, EC 1.2.1.3
   20-oxo-LTE4 + H2O + NAD+ => 20-COOH-LTE4 + 2 H+ + NADH  (peroxisome)
   Genes: ALDH1B1

14109. MAR01289_EXP_4, EC 1.2.1.3
   20-oxo-LTE4 + H2O + NAD+ => 20-COOH-LTE4 + 2 H+ + NADH  (peroxisome)
   Genes: ALDH9A1

14110. MAR01289_EXP_5, EC 1.2.1.3
   20-oxo-LTE4 + H2O + NAD+ => 20-COOH-LTE4 + 2 H+ + NADH  (peroxisome)
   Genes: ALDH7A1

14111. MAR01288_EXP_2, EC 1.1.1.1
   20-hydroxy-LTE4 + NAD+ => 20-oxo-LTE4 + H+ + NADH  (peroxisome)
   Genes: ADH6

14112. MAR01288_EXP_3, EC 1.1.1.1
   20-hydroxy-LTE4 + NAD+ => 20-oxo-LTE4 + H+ + NADH  (peroxisome)
   Genes: ADH1A

14113. MAR01288_EXP_4, EC 1.1.1.1
   20-hydroxy-LTE4 + NAD+ => 20-oxo-LTE4 + H+ + NADH  (peroxisome)
   Genes: ADH7

14114. MAR01288_EXP_5, EC 1.1.1.1
   20-hydroxy-LTE4 + NAD+ => 20-oxo-LTE4 + H+ + NADH  (peroxisome)
   Genes: ADH1B

14115. MAR01288_EXP_6, EC 1.1.1.1
   20-hydroxy-LTE4 + NAD+ => 20-oxo-LTE4 + H+ + NADH  (peroxisome)
   Genes: ADH5

14116. MAR01288_EXP_7, EC 1.1.1.1
   20-hydroxy-LTE4 + NAD+ => 20-oxo-LTE4 + H+ + NADH  (peroxisome)
   Genes: ADH4

14117. MAR01288_EXP_8, EC 1.1.1.1
   20-hydroxy-LTE4 + NAD+ => 20-oxo-LTE4 + H+ + NADH  (peroxisome)
   Genes: ADH1C

14118. Beta-1, 4 N-Acetylgalactosaminyltransferase, EC 2.4.1.92
   UDP-N-acetyl-D-galactosamine + Galactosyl Glucosyl Ceramide => GA2 + H+ + UDP  (Golgi apparatus)
   Genes: B4GALNT1

14119. MAR08166, EC 2.4.1.62
   GA2 + UDP-galactose => GA1 + H+ + UDP  (Golgi apparatus)
   Genes: B3GALT4

14120. MAR08167_EXP_1, EC 2.4.99.4
   CMP-N-acetylneuraminate + GA1 => CMP + GM1b + H+  (Golgi apparatus)
   Genes: ST3GAL1

14121. MAR08168_EXP_1, EC 2.4.99.-, 2.4.99.7
   CMP-N-acetylneuraminate + GM1b => CMP + GD1alpha + H+  (Golgi apparatus)
   Genes: ST6GALNAC5

14122. MAR08169, EC 2.4.99.-
   CMP-N-acetylneuraminate + GD1alpha => CMP + GT1aalpha + H+  (Golgi apparatus)
   Genes: ST6GALNAC2

14123. MAR08170, EC 2.4.99.-
   CMP-N-acetylneuraminate + GT1aalpha => CMP + GQ1balpha + H+  (Golgi apparatus)
   Genes: ST6GALNAC2

14124. MAR08168_EXP_2, EC 2.4.99.-, 2.4.99.7
   CMP-N-acetylneuraminate + GM1b => CMP + GD1alpha + H+  (Golgi apparatus)
   Genes: ST6GALNAC4

14125. MAR08168_EXP_3, EC 2.4.99.-, 2.4.99.7
   CMP-N-acetylneuraminate + GM1b => CMP + GD1alpha + H+  (Golgi apparatus)
   Genes: ST6GALNAC6

14126. MAR08168_EXP_4, EC 2.4.99.-, 2.4.99.7
   CMP-N-acetylneuraminate + GM1b => CMP + GD1alpha + H+  (Golgi apparatus)
   Genes: ST6GALNAC3

14127. MAR08171, EC 2.4.99.-
   CMP-N-acetylneuraminate + GM1b => CMP + GD1c + H+  (Golgi apparatus)
   Genes: ST8SIA5

14128. MAR08167_EXP_2, EC 2.4.99.4
   CMP-N-acetylneuraminate + GA1 => CMP + GM1b + H+  (Golgi apparatus)
   Genes: ST3GAL4

14129. MAR08167_EXP_3, EC 2.4.99.4
   CMP-N-acetylneuraminate + GA1 => CMP + GM1b + H+  (Golgi apparatus)
   Genes: ST3GAL2

14130. MAR08172, EC 2.4.99.-
   CMP-N-acetylneuraminate + GA2 => CMP + GM2alpha + H+  (Golgi apparatus)
   Genes: ST6GALNAC2

14131. MAR08173, EC 2.4.1.-
   GM2alpha + UDP-galactose => GM1alpha + H+ + UDP  (Golgi apparatus)
   Genes: B3GNT3

14132. MAR08174, EC 2.4.99.-
   CMP-N-acetylneuraminate + GM1alpha => CMP + GD1beta + H+  (Golgi apparatus)
   Genes: ST6GALNAC2

14133. Galnac Transferase, Golgi Apparatus, EC 2.4.1.41
   UDP-N-acetyl-D-galactosamine + Protein-Linked Serine Or Threonine Residue (O-Glycosylation Site) => H+ + Tn-antigen + UDP  (Golgi apparatus)
   Genes: GALNT7

14134. MAR07174, EC 2.4.1.147
   Tn-antigen + UDP-N-acetylglucosamine => core 3 + H+ + UDP  (Golgi apparatus)
   Genes: B3GNT6

14135. MAR07175_EXP_1, EC 2.4.1.148
   core 3 + UDP-N-acetylglucosamine => core 4 + H+ + UDP  (Golgi apparatus)
   Genes: GCNT3

14136. MAR07471_EXP_1
   core 4 + 2 UDP-galactose => 2 H+ + keratan sulfate II (core 4-linked), biosynthesis, precursor 1 + 2 UDP  (Golgi apparatus)
   Genes: B4GALT1

14137. MAR07472_EXP_1, EC 2.4.99.4
   CMP-N-acetylneuraminate + keratan sulfate II (core 4-linked), biosynthesis, precursor 1 => CMP + H+ + keratan sulfate II (core 4-linked), biosynthesis, precursor 2  (Golgi apparatus)
   Genes: ST3GAL1

14138. MAR07473_EXP_1
   keratan sulfate II (core 4-linked), biosynthesis, precursor 2 + UDP-N-acetylglucosamine => H+ + keratan sulfate II (core 4-linked), biosynthesis, precursor 3 + UDP  (Golgi apparatus)
   Genes: B3GNT7

14139. MAR07474_EXP_1
   keratan sulfate II (core 4-linked), biosynthesis, precursor 3 + UDP-galactose => H+ + keratan sulfate II (core 4-linked), biosynthesis, precursor 4 + UDP  (Golgi apparatus)
   Genes: B4GALT1

14140. MAR07475_EXP_1
   keratan sulfate II (core 4-linked), biosynthesis, precursor 4 + UDP-N-acetylglucosamine => H+ + keratan sulfate II (core 4-linked), biosynthesis, precursor 5 + UDP  (Golgi apparatus)
   Genes: B3GNT7

14141. MAR07476_EXP_1, EC 2.8.2.-
   keratan sulfate II (core 4-linked), biosynthesis, precursor 5 + PAPS => H+ + keratan sulfate II (core 4-linked), biosynthesis, precursor 6 + PAP  (Golgi apparatus)
   Genes: CHST5

14142. MAR07477_EXP_1
   keratan sulfate II (core 4-linked), biosynthesis, precursor 6 + UDP-galactose => H+ + keratan sulfate II (core 4-linked), biosynthesis, precursor 7 + UDP  (Golgi apparatus)
   Genes: B4GALT1

14143. MAR07478_EXP_1
   keratan sulfate II (core 4-linked), biosynthesis, precursor 7 + UDP-N-acetylglucosamine => H+ + keratan sulfate II (core 4-linked), biosynthesis, precursor 8 + UDP  (Golgi apparatus)
   Genes: B3GNT7

14144. MAR07479_EXP_1, EC 2.8.2.-
   keratan sulfate II (core 4-linked), biosynthesis, precursor 8 + PAPS => H+ + keratan sulfate II (core 4-linked), biosynthesis, precursor 9 + PAP  (Golgi apparatus)
   Genes: CHST5

14145. MAR07480_EXP_1
   keratan sulfate II (core 4-linked), biosynthesis, precursor 9 + UDP-galactose => H+ + keratan sulfate II (core 4-linked), biosynthesis, precursor 10 + UDP  (Golgi apparatus)
   Genes: B4GALT1

14146. MAR07481_EXP_1, EC 2.8.2.17, 2.8.2.21
   keratan sulfate II (core 4-linked), biosynthesis, precursor 10 + PAPS => H+ + keratan sulfate II (core 4-linked) + PAP  (Golgi apparatus)
   Genes: CHST3

14147. MAR07481_EXP_2, EC 2.8.2.17, 2.8.2.21
   keratan sulfate II (core 4-linked), biosynthesis, precursor 10 + PAPS => H+ + keratan sulfate II (core 4-linked) + PAP  (Golgi apparatus)
   Genes: CHST7

14148. MAR07481_EXP_3, EC 2.8.2.17, 2.8.2.21
   keratan sulfate II (core 4-linked), biosynthesis, precursor 10 + PAPS => H+ + keratan sulfate II (core 4-linked) + PAP  (Golgi apparatus)
   Genes: CHST1

14149. MAR07480_EXP_2
   keratan sulfate II (core 4-linked), biosynthesis, precursor 9 + UDP-galactose => H+ + keratan sulfate II (core 4-linked), biosynthesis, precursor 10 + UDP  (Golgi apparatus)
   Genes: B4GALT2

14150. MAR07480_EXP_3
   keratan sulfate II (core 4-linked), biosynthesis, precursor 9 + UDP-galactose => H+ + keratan sulfate II (core 4-linked), biosynthesis, precursor 10 + UDP  (Golgi apparatus)
   Genes: B4GALT5

14151. MAR07480_EXP_4
   keratan sulfate II (core 4-linked), biosynthesis, precursor 9 + UDP-galactose => H+ + keratan sulfate II (core 4-linked), biosynthesis, precursor 10 + UDP  (Golgi apparatus)
   Genes: B4GALT3

14152. MAR07479_EXP_2, EC 2.8.2.-
   keratan sulfate II (core 4-linked), biosynthesis, precursor 8 + PAPS => H+ + keratan sulfate II (core 4-linked), biosynthesis, precursor 9 + PAP  (Golgi apparatus)
   Genes: CHST4

14153. MAR07479_EXP_3, EC 2.8.2.-
   keratan sulfate II (core 4-linked), biosynthesis, precursor 8 + PAPS => H+ + keratan sulfate II (core 4-linked), biosynthesis, precursor 9 + PAP  (Golgi apparatus)
   Genes: CHST2

14154. MAR07479_EXP_4, EC 2.8.2.-
   keratan sulfate II (core 4-linked), biosynthesis, precursor 8 + PAPS => H+ + keratan sulfate II (core 4-linked), biosynthesis, precursor 9 + PAP  (Golgi apparatus)
   Genes: CHST6

14155. MAR07478_EXP_2
   keratan sulfate II (core 4-linked), biosynthesis, precursor 7 + UDP-N-acetylglucosamine => H+ + keratan sulfate II (core 4-linked), biosynthesis, precursor 8 + UDP  (Golgi apparatus)
   Genes: B3GNT2

14156. MAR07478_EXP_3
   keratan sulfate II (core 4-linked), biosynthesis, precursor 7 + UDP-N-acetylglucosamine => H+ + keratan sulfate II (core 4-linked), biosynthesis, precursor 8 + UDP  (Golgi apparatus)
   Genes: B4GAT1

14157. MAR07478_EXP_4
   keratan sulfate II (core 4-linked), biosynthesis, precursor 7 + UDP-N-acetylglucosamine => H+ + keratan sulfate II (core 4-linked), biosynthesis, precursor 8 + UDP  (Golgi apparatus)
   Genes: QTGAL

14158. MAR07478_EXP_5
   keratan sulfate II (core 4-linked), biosynthesis, precursor 7 + UDP-N-acetylglucosamine => H+ + keratan sulfate II (core 4-linked), biosynthesis, precursor 8 + UDP  (Golgi apparatus)
   Genes: B3GNT4

14159. MAR07478_EXP_6
   keratan sulfate II (core 4-linked), biosynthesis, precursor 7 + UDP-N-acetylglucosamine => H+ + keratan sulfate II (core 4-linked), biosynthesis, precursor 8 + UDP  (Golgi apparatus)
   Genes: B3GNT8

14160. MAR07478_EXP_7
   keratan sulfate II (core 4-linked), biosynthesis, precursor 7 + UDP-N-acetylglucosamine => H+ + keratan sulfate II (core 4-linked), biosynthesis, precursor 8 + UDP  (Golgi apparatus)
   Genes: B3GNT3

14161. MAR07477_EXP_2
   keratan sulfate II (core 4-linked), biosynthesis, precursor 6 + UDP-galactose => H+ + keratan sulfate II (core 4-linked), biosynthesis, precursor 7 + UDP  (Golgi apparatus)
   Genes: B4GALT2

14162. MAR07477_EXP_3
   keratan sulfate II (core 4-linked), biosynthesis, precursor 6 + UDP-galactose => H+ + keratan sulfate II (core 4-linked), biosynthesis, precursor 7 + UDP  (Golgi apparatus)
   Genes: B4GALT5

14163. MAR07477_EXP_4
   keratan sulfate II (core 4-linked), biosynthesis, precursor 6 + UDP-galactose => H+ + keratan sulfate II (core 4-linked), biosynthesis, precursor 7 + UDP  (Golgi apparatus)
   Genes: B4GALT3

14164. MAR07476_EXP_2, EC 2.8.2.-
   keratan sulfate II (core 4-linked), biosynthesis, precursor 5 + PAPS => H+ + keratan sulfate II (core 4-linked), biosynthesis, precursor 6 + PAP  (Golgi apparatus)
   Genes: CHST4

14165. MAR07476_EXP_3, EC 2.8.2.-
   keratan sulfate II (core 4-linked), biosynthesis, precursor 5 + PAPS => H+ + keratan sulfate II (core 4-linked), biosynthesis, precursor 6 + PAP  (Golgi apparatus)
   Genes: CHST2

14166. MAR07476_EXP_4, EC 2.8.2.-
   keratan sulfate II (core 4-linked), biosynthesis, precursor 5 + PAPS => H+ + keratan sulfate II (core 4-linked), biosynthesis, precursor 6 + PAP  (Golgi apparatus)
   Genes: CHST6

14167. MAR07475_EXP_2
   keratan sulfate II (core 4-linked), biosynthesis, precursor 4 + UDP-N-acetylglucosamine => H+ + keratan sulfate II (core 4-linked), biosynthesis, precursor 5 + UDP  (Golgi apparatus)
   Genes: B3GNT2

14168. MAR07475_EXP_3
   keratan sulfate II (core 4-linked), biosynthesis, precursor 4 + UDP-N-acetylglucosamine => H+ + keratan sulfate II (core 4-linked), biosynthesis, precursor 5 + UDP  (Golgi apparatus)
   Genes: B4GAT1

14169. MAR07475_EXP_4
   keratan sulfate II (core 4-linked), biosynthesis, precursor 4 + UDP-N-acetylglucosamine => H+ + keratan sulfate II (core 4-linked), biosynthesis, precursor 5 + UDP  (Golgi apparatus)
   Genes: QTGAL

14170. MAR07475_EXP_5
   keratan sulfate II (core 4-linked), biosynthesis, precursor 4 + UDP-N-acetylglucosamine => H+ + keratan sulfate II (core 4-linked), biosynthesis, precursor 5 + UDP  (Golgi apparatus)
   Genes: B3GNT4

14171. MAR07475_EXP_6
   keratan sulfate II (core 4-linked), biosynthesis, precursor 4 + UDP-N-acetylglucosamine => H+ + keratan sulfate II (core 4-linked), biosynthesis, precursor 5 + UDP  (Golgi apparatus)
   Genes: B3GNT8

14172. MAR07475_EXP_7
   keratan sulfate II (core 4-linked), biosynthesis, precursor 4 + UDP-N-acetylglucosamine => H+ + keratan sulfate II (core 4-linked), biosynthesis, precursor 5 + UDP  (Golgi apparatus)
   Genes: B3GNT3

14173. MAR07474_EXP_2
   keratan sulfate II (core 4-linked), biosynthesis, precursor 3 + UDP-galactose => H+ + keratan sulfate II (core 4-linked), biosynthesis, precursor 4 + UDP  (Golgi apparatus)
   Genes: B4GALT2

14174. MAR07474_EXP_3
   keratan sulfate II (core 4-linked), biosynthesis, precursor 3 + UDP-galactose => H+ + keratan sulfate II (core 4-linked), biosynthesis, precursor 4 + UDP  (Golgi apparatus)
   Genes: B4GALT5

14175. MAR07474_EXP_4
   keratan sulfate II (core 4-linked), biosynthesis, precursor 3 + UDP-galactose => H+ + keratan sulfate II (core 4-linked), biosynthesis, precursor 4 + UDP  (Golgi apparatus)
   Genes: B4GALT3

14176. MAR07473_EXP_2
   keratan sulfate II (core 4-linked), biosynthesis, precursor 2 + UDP-N-acetylglucosamine => H+ + keratan sulfate II (core 4-linked), biosynthesis, precursor 3 + UDP  (Golgi apparatus)
   Genes: B3GNT2

14177. MAR07473_EXP_3
   keratan sulfate II (core 4-linked), biosynthesis, precursor 2 + UDP-N-acetylglucosamine => H+ + keratan sulfate II (core 4-linked), biosynthesis, precursor 3 + UDP  (Golgi apparatus)
   Genes: B4GAT1

14178. MAR07473_EXP_4
   keratan sulfate II (core 4-linked), biosynthesis, precursor 2 + UDP-N-acetylglucosamine => H+ + keratan sulfate II (core 4-linked), biosynthesis, precursor 3 + UDP  (Golgi apparatus)
   Genes: QTGAL

14179. MAR07473_EXP_5
   keratan sulfate II (core 4-linked), biosynthesis, precursor 2 + UDP-N-acetylglucosamine => H+ + keratan sulfate II (core 4-linked), biosynthesis, precursor 3 + UDP  (Golgi apparatus)
   Genes: B3GNT4

14180. MAR07473_EXP_6
   keratan sulfate II (core 4-linked), biosynthesis, precursor 2 + UDP-N-acetylglucosamine => H+ + keratan sulfate II (core 4-linked), biosynthesis, precursor 3 + UDP  (Golgi apparatus)
   Genes: B3GNT8

14181. MAR07473_EXP_7
   keratan sulfate II (core 4-linked), biosynthesis, precursor 2 + UDP-N-acetylglucosamine => H+ + keratan sulfate II (core 4-linked), biosynthesis, precursor 3 + UDP  (Golgi apparatus)
   Genes: B3GNT3

14182. MAR07472_EXP_2, EC 2.4.99.4
   CMP-N-acetylneuraminate + keratan sulfate II (core 4-linked), biosynthesis, precursor 1 => CMP + H+ + keratan sulfate II (core 4-linked), biosynthesis, precursor 2  (Golgi apparatus)
   Genes: ST3GAL4

14183. MAR07472_EXP_3, EC 2.4.99.4
   CMP-N-acetylneuraminate + keratan sulfate II (core 4-linked), biosynthesis, precursor 1 => CMP + H+ + keratan sulfate II (core 4-linked), biosynthesis, precursor 2  (Golgi apparatus)
   Genes: ST3GAL2

14184. MAR07471_EXP_2
   core 4 + 2 UDP-galactose => 2 H+ + keratan sulfate II (core 4-linked), biosynthesis, precursor 1 + 2 UDP  (Golgi apparatus)
   Genes: B4GALT2

14185. MAR07471_EXP_3
   core 4 + 2 UDP-galactose => 2 H+ + keratan sulfate II (core 4-linked), biosynthesis, precursor 1 + 2 UDP  (Golgi apparatus)
   Genes: B4GALT5

14186. MAR07471_EXP_4
   core 4 + 2 UDP-galactose => 2 H+ + keratan sulfate II (core 4-linked), biosynthesis, precursor 1 + 2 UDP  (Golgi apparatus)
   Genes: B4GALT3

14187. MAR07175_EXP_2, EC 2.4.1.148
   core 3 + UDP-N-acetylglucosamine => core 4 + H+ + UDP  (Golgi apparatus)
   Genes: B3GNT6

14188. MAR07180_EXP_1, EC 2.4.1.102
   Tn-antigen + UDP-N-acetylglucosamine => G00031 + H+ + UDP  (Golgi apparatus)
   Genes: GCNT3

14189. MAR07181, EC 2.4.1.-
   G00031 + UDP-galactose => G00032 + H+ + UDP  (Golgi apparatus)
   Genes: B4GALT5

14190. MAR07180_EXP_2, EC 2.4.1.102
   Tn-antigen + UDP-N-acetylglucosamine => G00031 + H+ + UDP  (Golgi apparatus)
   Genes: GCNT4

14191. MAR07180_EXP_3, EC 2.4.1.102
   Tn-antigen + UDP-N-acetylglucosamine => G00031 + H+ + UDP  (Golgi apparatus)
   Genes: GCNT1